Fatty acid biosynthesis - Sphingobium sp. AntQ-1
KEGG pathway spag00061
Organism: Sphingobium sp. AntQ-1 (Prokaryotes > Bacteria > Alphaproteobacteria > Sphingobium)
Genes are placed on KEGG's reference pathway by orthology. The organism may not use every step.
Only part of this genome's gene assignments is listed here.
Class: Metabolism > Lipid metabolism

Fatty acid biosynthesis, elongation (module M00083, complete in this genome)
1. Acetyl-[acyl-carrier protein] + Malonyl-[acyl-carrier protein] => Acetoacetyl-[acp]. Acetyl-[acyl-carrier protein] + Malonyl-[acyl-carrier protein] <=> Acetoacetyl-[acp] + CO2 + Acyl-carrier protein (R04355, EC 2.3.1.179). Catalysed by 3-oxoacyl-[acyl-carrier-protein] synthase II: fabF (sphantq_03090).
2. Acetoacetyl-[acp] <=> (3R)-3-Hydroxybutanoyl-[acyl-carrier protein]. Reaction R04533.
3. (3R)-3-Hydroxybutanoyl-[acyl-carrier protein] <=> But-2-enoyl-[acyl-carrier protein]. (3R)-3-Hydroxybutanoyl-[acyl-carrier protein] <=> But-2-enoyl-[acyl-carrier protein] + H2O (R04428, EC 4.2.1.59). Catalysed by 3-hydroxyacyl-[acyl-carrier-protein] dehydratase: fabZ (sphantq_00908).
4. But-2-enoyl-[acyl-carrier protein] <=> Butyryl-[acp]. Butyryl-[acp] + NAD+ <=> But-2-enoyl-[acyl-carrier protein] + NADH + H+ (R04429, EC 1.3.1.9). Catalysed by enoyl-[acyl-carrier protein] reductase I: fabI_1 (sphantq_00579), fabI_2 (sphantq_01449). Alternatively: Butyryl-[acp] + NADP+ <=> But-2-enoyl-[acyl-carrier protein] + NADPH + H+ (R04430, EC 1.3.1.10). Catalysed by enoyl-[acyl-carrier protein] reductase I: fabI_1, fabI_2.
5. Butyryl-[acp] + Malonyl-[acyl-carrier protein] => 3-Oxohexanoyl-[acp]. Butyryl-[acp] + Malonyl-[acyl-carrier protein] <=> 3-Oxohexanoyl-[acp] + CO2 + Acyl-carrier protein (R04952, EC 2.3.1.179). Catalysed by 3-oxoacyl-[acyl-carrier-protein] synthase II: fabF.
6. 3-Oxohexanoyl-[acp] <=> (3R)-3-Hydroxyhexanoyl-[acyl-carrier protein]. Reaction R04953.
7. (3R)-3-Hydroxyhexanoyl-[acyl-carrier protein] <=> trans-Hex-2-enoyl-[acp]. (3R)-3-Hydroxyhexanoyl-[acyl-carrier protein] <=> trans-Hex-2-enoyl-[acp] + H2O (R04954, EC 4.2.1.59). Catalysed by 3-hydroxyacyl-[acyl-carrier-protein] dehydratase: fabZ.
8. trans-Hex-2-enoyl-[acp] <=> Hexanoyl-[acp]. Hexanoyl-[acp] + NAD+ <=> trans-Hex-2-enoyl-[acp] + NADH + H+ (R04955, EC 1.3.1.9). Catalysed by enoyl-[acyl-carrier protein] reductase I: fabI_1, fabI_2. Alternatively: Hexanoyl-[acp] + NADP+ <=> trans-Hex-2-enoyl-[acp] + NADPH + H+ (R04956, EC 1.3.1.10). Catalysed by enoyl-[acyl-carrier protein] reductase I: fabI_1, fabI_2.
9. Hexanoyl-[acp] + Malonyl-[acyl-carrier protein] => 3-Oxooctanoyl-[acp]. Hexanoyl-[acp] + Malonyl-[acyl-carrier protein] <=> 3-Oxooctanoyl-[acp] + CO2 + Acyl-carrier protein (R04957, EC 2.3.1.179). Catalysed by 3-oxoacyl-[acyl-carrier-protein] synthase II: fabF.
10. 3-Oxooctanoyl-[acp] <=> (3R)-3-Hydroxyoctanoyl-[acyl-carrier protein]. Reaction R04536.
11. (3R)-3-Hydroxyoctanoyl-[acyl-carrier protein] <=> trans-Oct-2-enoyl-[acp]. (3R)-3-Hydroxyoctanoyl-[acyl-carrier protein] <=> trans-Oct-2-enoyl-[acp] + H2O (R04537, EC 4.2.1.59). Catalysed by 3-hydroxyacyl-[acyl-carrier-protein] dehydratase: fabZ.
12. trans-Oct-2-enoyl-[acp] <=> Octanoyl-[acp]. Octanoyl-[acp] + NAD+ <=> trans-Oct-2-enoyl-[acp] + NADH + H+ (R04958, EC 1.3.1.9). Catalysed by enoyl-[acyl-carrier protein] reductase I: fabI_1, fabI_2. Alternatively: Octanoyl-[acp] + NADP+ <=> trans-Oct-2-enoyl-[acp] + NADPH + H+ (R04959, EC 1.3.1.10). Catalysed by enoyl-[acyl-carrier protein] reductase I: fabI_1, fabI_2.
13. Octanoyl-[acp] + Malonyl-[acyl-carrier protein] => 3-Oxodecanoyl-[acp]. Octanoyl-[acp] + Malonyl-[acyl-carrier protein] <=> 3-Oxodecanoyl-[acp] + CO2 + Acyl-carrier protein (R04960, EC 2.3.1.179). Catalysed by 3-oxoacyl-[acyl-carrier-protein] synthase II: fabF.
14. 3-Oxodecanoyl-[acp] <=> (3R)-3-Hydroxydecanoyl-[acyl-carrier protein]. Reaction R04534.
15. (3R)-3-Hydroxydecanoyl-[acyl-carrier protein] <=> trans-Dec-2-enoyl-[acp]. (3R)-3-Hydroxydecanoyl-[acyl-carrier protein] <=> trans-Dec-2-enoyl-[acp] + H2O (R04535, EC 4.2.1.59). Catalysed by 3-hydroxyacyl-[acyl-carrier-protein] dehydratase: fabZ.
16. trans-Dec-2-enoyl-[acp] <=> Decanoyl-[acp]. Decanoyl-[acp] + NAD+ <=> trans-Dec-2-enoyl-[acp] + NADH + H+ (R04961, EC 1.3.1.9). Catalysed by enoyl-[acyl-carrier protein] reductase I: fabI_1, fabI_2. Alternatively: Decanoyl-[acp] + NADP+ <=> trans-Dec-2-enoyl-[acp] + NADPH + H+ (R04962, EC 1.3.1.10). Catalysed by enoyl-[acyl-carrier protein] reductase I: fabI_1, fabI_2.
17. Decanoyl-[acp] + Malonyl-[acyl-carrier protein] => 3-Oxododecanoyl-[acp]. Decanoyl-[acp] + Malonyl-[acyl-carrier protein] <=> 3-Oxododecanoyl-[acp] + CO2 + Acyl-carrier protein (R04963, EC 2.3.1.179). Catalysed by 3-oxoacyl-[acyl-carrier-protein] synthase II: fabF.
18. 3-Oxododecanoyl-[acp] <=> (3R)-3-Hydroxydodecanoyl-[acyl-carrier protein]. Reaction R04964.
19. (3R)-3-Hydroxydodecanoyl-[acyl-carrier protein] <=> trans-Dodec-2-enoyl-[acp]. (3R)-3-Hydroxydodecanoyl-[acyl-carrier protein] <=> trans-Dodec-2-enoyl-[acp] + H2O (R04965, EC 4.2.1.59). Catalysed by 3-hydroxyacyl-[acyl-carrier-protein] dehydratase: fabZ.
20. trans-Dodec-2-enoyl-[acp] <=> Dodecanoyl-[acyl-carrier protein]. Dodecanoyl-[acyl-carrier protein] + NAD+ <=> trans-Dodec-2-enoyl-[acp] + NADH + H+ (R04724, EC 1.3.1.9). Catalysed by enoyl-[acyl-carrier protein] reductase I: fabI_1, fabI_2. Alternatively: Dodecanoyl-[acyl-carrier protein] + NADP+ <=> trans-Dodec-2-enoyl-[acp] + NADPH + H+ (R04725, EC 1.3.1.10). Catalysed by enoyl-[acyl-carrier protein] reductase I: fabI_1, fabI_2.
21. Dodecanoyl-[acyl-carrier protein] + Malonyl-[acyl-carrier protein] => 3-Oxotetradecanoyl-[acp]. Dodecanoyl-[acyl-carrier protein] + Malonyl-[acyl-carrier protein] <=> 3-Oxotetradecanoyl-[acp] + CO2 + Acyl-carrier protein (R04726, EC 2.3.1.179). Catalysed by 3-oxoacyl-[acyl-carrier-protein] synthase II: fabF.
22. 3-Oxotetradecanoyl-[acp] <=> (3R)-3-Hydroxytetradecanoyl-[acyl-carrier protein]. Reaction R04566.
23. (3R)-3-Hydroxytetradecanoyl-[acyl-carrier protein] <=> trans-Tetradec-2-enoyl-[acp]. (3R)-3-Hydroxytetradecanoyl-[acyl-carrier protein] <=> trans-Tetradec-2-enoyl-[acp] + H2O (R04568, EC 4.2.1.59). Catalysed by 3-hydroxyacyl-[acyl-carrier-protein] dehydratase: fabZ.
24. trans-Tetradec-2-enoyl-[acp] <=> Tetradecanoyl-[acp]. Tetradecanoyl-[acp] + NAD+ <=> trans-Tetradec-2-enoyl-[acp] + NADH + H+ (R04966, EC 1.3.1.9). Catalysed by enoyl-[acyl-carrier protein] reductase I: fabI_1, fabI_2. Alternatively: Tetradecanoyl-[acp] + NADP+ <=> trans-Tetradec-2-enoyl-[acp] + NADPH + H+ (R04967, EC 1.3.1.10). Catalysed by enoyl-[acyl-carrier protein] reductase I: fabI_1, fabI_2.
25. Tetradecanoyl-[acp] + Malonyl-[acyl-carrier protein] => 3-Oxohexadecanoyl-[acp]. Tetradecanoyl-[acp] + Malonyl-[acyl-carrier protein] <=> 3-Oxohexadecanoyl-[acp] + CO2 + Acyl-carrier protein (R04968, EC 2.3.1.179). Catalysed by 3-oxoacyl-[acyl-carrier-protein] synthase II: fabF.
26. 3-Oxohexadecanoyl-[acp] <=> (3R)-3-Hydroxypalmitoyl-[acyl-carrier protein]. Reaction R04543.
27. (3R)-3-Hydroxypalmitoyl-[acyl-carrier protein] <=> trans-Hexadec-2-enoyl-[acp]. (3R)-3-Hydroxypalmitoyl-[acyl-carrier protein] <=> trans-Hexadec-2-enoyl-[acp] + H2O (R04544, EC 4.2.1.59). Catalysed by 3-hydroxyacyl-[acyl-carrier-protein] dehydratase: fabZ.
28. trans-Hexadec-2-enoyl-[acp] <=> Hexadecanoyl-[acp]. Hexadecanoyl-[acp] + NAD+ <=> trans-Hexadec-2-enoyl-[acp] + NADH + H+ (R04969, EC 1.3.1.9). Catalysed by enoyl-[acyl-carrier protein] reductase I: fabI_1, fabI_2. Alternatively: Hexadecanoyl-[acp] + NADP+ <=> trans-Hexadec-2-enoyl-[acp] + NADPH + H+ (R04970, EC 1.3.1.10). Catalysed by enoyl-[acyl-carrier protein] reductase I: fabI_1, fabI_2.

Fatty acid biosynthesis, initiation (module M00082, partly present)
1. Acetyl-CoA <=> Malonyl-CoA. ATP + Acetyl-CoA + HCO3- <=> ADP + Orthophosphate + Malonyl-CoA (R00742, EC 6.4.1.2). Catalysed by acetyl-CoA carboxylase, biotin carboxylase subunit: accC_1 (sphantq_02653), accC_2 (sphantq_03293); acetyl-CoA carboxylase carboxyl transferase subunit beta: accD (sphantq_00190); acetyl-CoA carboxylase biotin carboxyl carrier protein: accB_2 (sphantq_03271), accB_3 (sphantq_03292).
2. Malonyl-CoA => Malonyl-[acyl-carrier protein]. Malonyl-CoA + Acyl-carrier protein <=> CoA + Malonyl-[acyl-carrier protein] (R01626, EC 2.3.1.39). Catalysed by [acyl-carrier-protein] S-malonyltransferase: fabD (sphantq_03086).
3. From the substrate of step 1: Acetyl-CoA => Acetyl-[acyl-carrier protein]. Reaction R01624.
4. Acetyl-[acyl-carrier protein] + Malonyl-[acyl-carrier protein] => Acetoacetyl-[acp]. Reaction R04355 (fabF), as in step 1 of module M00083.
* Alternative to steps 3-4: Acetyl-CoA + Malonyl-[acyl-carrier protein] => Acetoacetyl-[acp]. Acetyl-CoA + Malonyl-[acyl-carrier protein] <=> Acetoacetyl-[acp] + CoA + CO2 (R10707, EC 2.3.1.180). Catalysed by 3-oxoacyl-[acyl-carrier-protein] synthase III: fabH (sphantq_01814).

Further reactions
* Hexadecanoic acid => Palmitoyl-CoA. ATP + Hexadecanoic acid + CoA <=> AMP + Palmitoyl-CoA + Diphosphate (R01280, EC 6.2.1.3). Catalysed by long-chain-fatty-acid---CoA ligase: fadD (sphantq_03181).
* Acyl-[acyl-carrier protein] + Malonyl-[acyl-carrier protein] => 3-Oxoacyl-[acyl-carrier protein]. Acyl-[acyl-carrier protein] + Malonyl-[acyl-carrier protein] <=> 3-Oxoacyl-[acyl-carrier protein] + CO2 + Acyl-carrier protein (R02768, EC 2.3.1.179). Catalysed by 3-oxoacyl-[acyl-carrier-protein] synthase II: fabF.
* (3R)-3-Hydroxyacyl-[acyl-carrier protein] <=> trans-2,3-Dehydroacyl-[acyl-carrier protein]. (3R)-3-Hydroxyacyl-[acyl-carrier protein] <=> trans-2,3-Dehydroacyl-[acyl-carrier protein] + H2O (R10208, EC 4.2.1.59). Catalysed by 3-hydroxyacyl-[acyl-carrier-protein] dehydratase: fabZ.
* trans-2,3-Dehydroacyl-[acyl-carrier protein] <=> Acyl-[acyl-carrier protein]. Acyl-[acyl-carrier protein] + NAD+ <=> trans-2,3-Dehydroacyl-[acyl-carrier protein] + NADH + H+ (R01403, EC 1.3.1.9). Catalysed by enoyl-[acyl-carrier protein] reductase I: fabI_1, fabI_2.
* trans-2,3-Dehydroacyl-[acyl-carrier protein] <=> Acyl-[acyl-carrier protein]. Acyl-[acyl-carrier protein] + NADP+ <=> trans-2,3-Dehydroacyl-[acyl-carrier protein] + NADPH + H+ (R01404, EC 1.3.1.10). Catalysed by enoyl-[acyl-carrier protein] reductase I: fabI_1, fabI_2.
* Hexadecanoyl-[acp] + Malonyl-[acyl-carrier protein] => 3-Oxostearoyl-[acp]. Hexadecanoyl-[acp] + Malonyl-[acyl-carrier protein] <=> 3-Oxostearoyl-[acp] + Acyl-carrier protein + CO2 (R07762, EC 2.3.1.179). Catalysed by 3-oxoacyl-[acyl-carrier-protein] synthase II: fabF.
* (3R)-3-Hydroxyoctadecanoyl-[acyl-carrier protein] <=> (2E)-Octadecenoyl-[acp]. (3R)-3-Hydroxyoctadecanoyl-[acyl-carrier protein] <=> (2E)-Octadecenoyl-[acp] + H2O (R07764, EC 2.3.1.-, 4.2.1.-). Catalysed by 3-hydroxyacyl-[acyl-carrier-protein] dehydratase: fabZ.
* (2E)-Octadecenoyl-[acp] <=> Octadecanoyl-[acyl-carrier protein]. (2E)-Octadecenoyl-[acp] + NADH + H+ <=> Octadecanoyl-[acyl-carrier protein] + NAD+ (R07765, EC 1.3.1.9). Catalysed by enoyl-[acyl-carrier protein] reductase I: fabI_1, fabI_2.
* Long-chain fatty acid => Long-chain acyl-CoA. ATP + Long-chain fatty acid + CoA <=> AMP + Diphosphate + Long-chain acyl-CoA (R00390, EC 6.2.1.3). Catalysed by long-chain-fatty-acid---CoA ligase: fadD.

Modules complete in this genome
* beta-Oxidation, acyl-CoA synthesis (M00086)
* Fatty acid biosynthesis, elongation (M00083)
